Organism: Mus musculus
Category: Metabolic

Summary
A triglyceride (TG, triacylglycerol, TAG, or triacylglyceride) is an ester derived from glycerol and three fatty acids. Triglycerides are the main constituents of body fat in humans and other animals, as well as vegetable fat. They are also present in the blood to enable the bidirectional transference of adipose fat and blood glucose from the liver, and are a major component of human skin oils (Wikipedia). De novo biosynthesis of triglycerides is also known as the phosphatidic acid pathway, and it is mainly associated with the liver and adipose tissue. All membrane-localized enzymes are coloured dark green in the image. First, dihydroxyacetone phosphate (or glycerone phosphate) from glycolysis is used by the cytosolic enzyme glycerol-3-phosphate dehydrogenase [NAD(+)] to synthesize sn-glycerol 3-phosphate. Second, the mitochondrial outer membrane enzyme glycerol-3-phosphate acyltransferase esterifies an acyl-group to the sn-1 position of sn-glycerol 3-phosphate to form 1-acyl-sn-glycerol 3-phosphate (lysophosphatidic acid or LPA). The next three steps are localized to the endoplasmic reticulum membrane. The enzyme 1-acyl-sn-glycerol-3-phosphate acyltransferase converts LPA into phosphatidic acid (1,2-diacyl-sn-glycerol 3-phosphate) by esterifying an acyl-group to the sn-2 position of the glycerol backbone. Next, magnesium-dependent phosphatidate phosphatase catalyzes the conversion of phosphatidic acid into diacylglycerol. Last, the enzyme diacylglycerol O-acyltransferase synthesizes triacylglycerol from diacylglycerol and a fatty acyl-CoA.

Steps
1. NADH + Dihydroxyacetone phosphate + Hydrogen Ion => NAD + Glycerol 3-phosphate; enzyme: Glycerol-3-phosphate dehydrogenase [NAD(+)], cytoplasmic (Gpd1)
2. Eicosanoyl-CoA + Glycerol 3-phosphate => Coenzyme A + LPA(20:0/0:0); enzyme: Glycerol-3-phosphate acyltransferase 1, mitochondrial (Gpam)
3. Transport: LPA(20:0/0:0) [Mitochondrial Outer Membrane] => LPA(20:0/0:0) [Endoplasmic Reticulum Membrane]
4. Anteisoheptadecanoyl-CoA + LPA(20:0/0:0) => Coenzyme A + PA(20:0/a-17:0); enzyme: 1-acyl-sn-glycerol-3-phosphate acyltransferase beta (Agpat2)
5. Water + PA(20:0/a-17:0) => DG(20:0/a-17:0/0:0) + Phosphate; enzyme: Phosphatidate phosphatase LPIN1 (Lpin1)
6. Isotetradecanoyl-CoA + DG(20:0/a-17:0/0:0) => Coenzyme A + TG(20:0/a-17:0/i-14:0); enzyme: Diacylglycerol O-acyltransferase 1 (Dgat1)

Linked pathways
Glycolysis via Dihydroxyacetone phosphate

Proteins
Diacylglycerol O-acyltransferase 1 (Dgat1, Q9Z2A7); Glycerol-3-phosphate acyltransferase 1, mitochondrial (Gpam, Q61586); Phosphatidate phosphatase LPIN1 (Lpin1, Q91ZP3); 1-acyl-sn-glycerol-3-phosphate acyltransferase beta (Agpat2, Q8K3K7); Glycerol-3-phosphate dehydrogenase [NAD(+)], cytoplasmic (Gpd1, P13707)

Metabolites
Anteisoheptadecanoyl-CoA; Coenzyme A; DG(20:0/a-17:0/0:0); Dihydroxyacetone phosphate; Eicosanoyl-CoA; Glycerol 3-phosphate; Hydrogen Ion; Isotetradecanoyl-CoA; LPA(20:0/0:0); NAD; NADH; PA(20:0/a-17:0); Phosphate; TG(20:0/a-17:0/i-14:0); Water

Pathway: De Novo Triacylglycerol Biosynthesis TG(20:0/a-17:0/i-14:0) (SMP0102009, PW103049)